Streptomycin biosynthesis in an organism or community that the file does not name
Subsystem of BF_RA_Cellulose (itsamit/BovineGut), a genome-scale metabolic model of an organism or community that the file does not name. It holds 12 reactions and 21 genes.
The model file names no subsystems; reactions are grouped by the subsystem or pathway that their identifiers have in BiGG, VMH, KEGG or MetaCyc, so a group may be only a fragment of its pathway.

1. dTTP:alpha-D-glucose-1-phosphate thymidylyltransferase, EC 2.7.7.24
   Glucose-1-phosphate + TTP <=> PPi + dTDPglucose  (c0ra)
   Genes: fig|6666666.1104744.peg.4166 or fig|6666666.1104744.peg.435

2. dTDPglucose 4,6-hydro-lyase, EC 4.2.1.46
   dTDPglucose => H2O + dTDP-4-oxo-6-deoxy-D-glucose  (c0ra)
   Genes: fig|6666666.1104744.peg.4169 or fig|6666666.1104744.peg.437 or fig|6666666.1104744.peg.3274

3. dTDP-4-dehydro-6-deoxy-D-glucose 3,5-epimerase, EC 5.1.3.13
   dTDP-4-oxo-6-deoxy-D-glucose <=> dTDP-4-oxo-L-rhamnose  (c0ra)
   Genes: fig|6666666.1104744.peg.436 or fig|6666666.1104744.peg.4167

4. dTDP-6-deoxy-L-mannose:NADP+ 4-oxidoreductase, EC 1.1.1.133
   dTDP-rhamnose + NADP <=> NADPH + H+ + dTDP-4-oxo-L-rhamnose  (c0ra)
   Genes: fig|6666666.1104744.peg.439 or fig|6666666.1104744.peg.3896 or fig|6666666.1104744.peg.4168 or fig|6666666.1104744.peg.4168 or fig|6666666.1104744.peg.3896 or fig|6666666.1104744.peg.439

5. ATP:D-glucose 6-phosphotransferase, EC 2.7.1.1, 2.7.1.2
   ATP + D-Glucose => ADP + H+ + D-glucose-6-phosphate  (c0ra)

6. dTTP:alpha-D-glucose-1-phosphate thymidylyltransferase, EC 2.7.7.24
   Glucose-1-phosphate + TTP <=> PPi + dTDPglucose  (c0bf)
   Genes: fig|6666666.1032887.peg.2782

7. dTDPglucose 4,6-hydro-lyase, EC 4.2.1.46
   dTDPglucose => H2O + dTDP-4-oxo-6-deoxy-D-glucose  (c0bf)
   Genes: fig|6666666.1032887.peg.3559 or fig|6666666.1032887.peg.2040 or fig|6666666.1032887.peg.2783

8. dTDP-4-dehydro-6-deoxy-D-glucose 3,5-epimerase, EC 5.1.3.13
   dTDP-4-oxo-6-deoxy-D-glucose <=> dTDP-4-oxo-L-rhamnose  (c0bf)
   Genes: fig|6666666.1032887.peg.2780 or fig|6666666.1032887.peg.4033 or fig|6666666.1032887.peg.1851

9. dTDP-6-deoxy-L-mannose:NADP+ 4-oxidoreductase, EC 1.1.1.133
   dTDP-rhamnose + NADP <=> NADPH + H+ + dTDP-4-oxo-L-rhamnose  (c0bf)
   Genes: fig|6666666.1032887.peg.2076 or fig|6666666.1032887.peg.2076

10. 1D myo Inositol 3 phosphate phosphohydrolase, EC 3.1.3.25
   Inositol 3-phosphate + H2O => Phosphate + L-Inositol  (c0bf)
   Genes: fig|6666666.1032887.peg.3604

11. myo-Inositol:NAD+ 2-oxidoreductase, EC 1.1.1.18
   NAD + L-Inositol <=> 2-Inosose + NADH + H+  (c0bf)
   Genes: fig|6666666.1032887.peg.1836

12. ATP:D-glucose 6-phosphotransferase, EC 2.7.1.1, 2.7.1.2
   ATP + D-Glucose <=> ADP + H+ + D-glucose-6-phosphate  (c0bf)
   Genes: fig|6666666.1032887.peg.3243

Genes: fig|6666666.1104744.peg.436, fig|6666666.1104744.peg.4167, fig|6666666.1104744.peg.4169, fig|6666666.1104744.peg.437, fig|6666666.1104744.peg.3274, fig|6666666.1104744.peg.4166, fig|6666666.1104744.peg.435, fig|6666666.1104744.peg.439, fig|6666666.1104744.peg.3896, fig|6666666.1104744.peg.4168, fig|6666666.1032887.peg.2780, fig|6666666.1032887.peg.4033, fig|6666666.1032887.peg.1851, fig|6666666.1032887.peg.3559, fig|6666666.1032887.peg.2040, fig|6666666.1032887.peg.2783, fig|6666666.1032887.peg.1836, fig|6666666.1032887.peg.2782, fig|6666666.1032887.peg.3604, fig|6666666.1032887.peg.3243, fig|6666666.1032887.peg.2076